Cardiolipin Biosynthesis CL(8:0/11:0/a-15:0/18:0) (SMP0669107)

Organism: Rattus norvegicus
Category: Metabolite Pathway / Metabolic
Propagated by homology from SMP0227746

Summary:
Cardiolipin (CL) is an important component of the inner mitochondrial membrane where it constitutes about 20% of the total lipid composition. It is essential for the optimal function of numerous enzymes that are involved in mitochondrial energy metabolism (Wikipedia). Cardiolipin biosynthesis occurs mainly in the mitochondria, but there also exists an alternative synthesis route for CDP-diacylglycerol that takes place in the endoplasmic reticulum. This second route may supplement this pathway. All membrane-localized enzymes are coloured dark green in the image. First, dihydroxyacetone phosphate (or glycerone phosphate) from glycolysis is used by the cytosolic enzyme glycerol-3-phosphate dehydrogenase [NAD(+)] to synthesize sn-glycerol 3-phosphate. Second, the mitochondrial outer membrane enzyme glycerol-3-phosphate acyltransferase esterifies an acyl-group to the sn-1 position of sn-glycerol 3-phosphate to form 1-acyl-sn-glycerol 3-phosphate (lysophosphatidic acid or LPA). Third, the enzyme 1-acyl-sn-glycerol-3-phosphate acyltransferase converts LPA into phosphatidic acid (PA or 1,2-diacyl-sn-glycerol 3-phosphate) by esterifying an acyl-group to the sn-2 position of the glycerol backbone. PA is then transferred to the inner mitochondrial membrane to continue cardiolipin synthesis. Fourth, magnesium-dependent phosphatidate cytidylyltransferase catalyzes the conversion of PA into CDP-diacylglycerol. Fifth, CDP-diacylglycerol--glycerol-3-phosphate 3-phosphatidyltransferase synthesizes phosphatidylglycerophosphate (PGP). Sixth, phosphatidylglycerophosphatase and protein-tyrosine phosphatase dephosphorylates PGP to form phosphatidylglycerol (PG). Last, cardiolipin synthase catalyzes the synthesis of cardiolipin by transferring a phosphatidyl group from a second CDP-diacylglycerol to PG. It requires a divalent metal cation cofactor.

References:
PMID 15057822, PMID 22673903, PMID 15489334, PMID 15632090